One subsystem of EMBL GEMs Staphylococcus arlettae CVD059, a genome-scale metabolic model of Staphylococcus arlettae CVD059: 3 reactions and 5 genes.
The model file names no subsystems; reactions are grouped by the subsystem or pathway that their identifiers have in BiGG, VMH, KEGG or MetaCyc, so a group may be only a fragment of its pathway.

1. Pyruvate carboxylase, EC 6.4.1.1
   ATP + Bicarbonate + Pyruvate => ADP + H+ + Oxaloacetate + Phosphate  (cytosol)
   Genes: WP_002510818.1

2. Pyruvate dehydrogenase (dihydrolipoamide dehydrogenase) reversible, EC 1.8.1.4
   Nicotinamide adenine dinucleotide + Dihydrolipoamide => H+ + Nicotinamide adenine dinucleotide - reduced + Lipoamide  (cytosol)
   Genes: WP_002509471.1 or WP_002509732.1 or lpdA [WP_002510834_1]

3. Oxoglutarate dehydrogenase (lipoamide), EC 1.2.4.2
   2-Oxoglutarate + H+ + Lipoamide <=> CO2 + S Succinyldihydrolipoamide  (cytosol)
   Genes: WP_002511137.1

Subsystem: TCA cycle